One subsystem of Path2Models BMID000000141999, a genome-scale metabolic model of Pseudomonas stutzeri (strain A1501): 4 reactions and 12 genes.
The model assigns no subsystems; reactions are grouped by the KEGG pathway of their KEGG reaction, so a group may be only a fragment of its pathway. Arrows are two-way because the pipeline did not curate directions.

1. dTDP-6-deoxy-L-talose:NADP+ 4-oxidoreductase, EC 1.1.1.133, 1.1.1.134
   H(+) + dTDP-4-dehydro-6-deoxy-L-mannose(2-) + NADPH <-> NADP(+) + dTDP-6-deoxy-beta-L-mannose  (intracellular)
   Genes: PST_0081 or PST_0815 or PST_3286 or MetaCyc_GJER_81_MONOMER or MetaCyc_GJER_2875_MONOMER or MetaCyc_GJER_3281_MONOMER
   KEGG R02776, R02777

2. dTDP-4-dehydro-6-deoxy-D-glucose 3,5-epimerase, EC 5.1.3.13
   dTDP-4-dehydro-6-deoxy-L-mannose(2-) <-> dTDP-4-dehydro-6-deoxy-alpha-D-glucose  (intracellular)
   Genes: PST_0082 or MetaCyc_GJER_82_MONOMER
   KEGG R06514

3. dTDPglucose 4,6-hydro-lyase, EC 4.2.1.46
   H2O + dTDP-4-dehydro-6-deoxy-alpha-D-glucose <-> dTDP-alpha-D-glucose  (intracellular)
   Genes: PST_0084 or MetaCyc_GJER_84_MONOMER
   KEGG R06513

4. dTTP:alpha-D-glucose-1-phosphate thymidylyltransferase, EC 2.7.7.24, 2.7.7.33
   H(+) + diphosphate(3-) + dTDP-alpha-D-glucose <-> H(+) + dTTP(3-) + alpha-D-glucose 1-phosphate(2-)  (intracellular)
   Genes: PST_0083 or MetaCyc_GJER_83_MONOMER
   KEGG R02328

Subsystem: Polyketide sugar unit biosynthesis